Path2Models BMID000000140489: Biotin metabolism
Organism: Cyclobacterium marinum (strain ATCC 25205 / DSM 745)
10 reactions and 8 genes.
The model assigns no subsystems; reactions are grouped by the KEGG pathway of their KEGG reaction, so a group may be only a fragment of its pathway. Arrows are two-way because the pipeline did not curate directions.

1. Biotinyl-5'-AMP:apo-[carboxylase] ligase (AMP-forming), EC 6.3.4.10, 6.3.4.11, 6.3.4.15, 6.3.4.9
   H(+) + AMP + Holo-[carboxylase] ⇌ biotinyl-5'-AMP + Apo-[carboxylase]  (intracellular)
   Genes: Cycma_3486
   KEGG R05145

2. biotin:CoA ligase (AMP-forming), EC 6.2.1.11, 6.3.4.10, 6.3.4.11, 6.3.4.15, 6.3.4.9
   H(+) + ATP + biotin ⇌ diphosphate(3-) + biotinyl-5'-AMP  (intracellular)
   Genes: Cycma_3486
   KEGG R01074

3. 3-hydroxyglutaryl-[acp]-methyl-ester:NADP+ oxidoreductase, EC 1.1.1.100
   H(+) + NADPH + 3-Ketoglutaryl-[acp] methyl ester ⇌ NADP(+) + 3-Hydroxyglutaryl-[acp] methyl ester  (intracellular)
   Genes: Cycma_1227 or Cycma_1664 or Cycma_3204 or Cycma_3228
   KEGG R10116

4. 3-hydroxyglutaryl-[acp]-methyl-ester hydro-lyase, EC 4.2.1.59
   H2O + Enoylglutaryl-[acp] methyl ester ⇌ 3-Hydroxyglutaryl-[acp] methyl ester  (intracellular)
   Genes: Cycma_4919
   KEGG R10117

5. glutaryl-[acp]-methyl-ester:NADP+ oxidoreductase, EC 1.3.1.10
   H(+) + NADPH + Enoylglutaryl-[acp] methyl ester ⇌ NADP(+) + Glutaryl-[acp] methyl ester  (intracellular)
   Genes: Cycma_2384
   KEGG R10118

6. glutaryl-[acp]-methyl-ester:malonyl-[acyl-carrier protein] C-acyltransferase (decarboxylating), EC 2.3.1.179, 2.3.1.41
   CO(2) + holo-[acyl-carrier protein] + 3-Ketopimeloyl-[acp] methyl ester ⇌ carboxyacetyl-[acyl-carrier protein] + Glutaryl-[acp] methyl ester  (intracellular)
   Genes: Cycma_0536
   KEGG R10119

7. malonyl-[acyl-carrier protein]-methyl-ester:malonyl-[acyl-carrier protein] C-acyltransferase, EC 2.3.1.179, 2.3.1.41
   CO(2) + holo-[acyl-carrier protein] + 3-Ketoglutaryl-[acp] methyl ester ⇌ carboxyacetyl-[acyl-carrier protein] + Malonyl-[acp] methyl ester  (intracellular)
   Genes: Cycma_0536
   KEGG R10115

8. 3-hydroxypimeloyl-[acp]-methyl-ester:NADP+ oxidoreductase, EC 1.1.1.100
   H(+) + NADPH + 3-Ketopimeloyl-[acp] methyl ester ⇌ NADP(+) + 3-Hydroxypimeloyl-[acp] methyl ester  (intracellular)
   Genes: Cycma_1227 or Cycma_1664 or Cycma_3204 or Cycma_3228
   KEGG R10120

9. 3-hydroxypimeloyl-[acp]-methyl-ester hydro-lyase, EC 4.2.1.59
   H2O + Enoylpimeloyl-[acp] methyl ester ⇌ 3-Hydroxypimeloyl-[acp] methyl ester  (intracellular)
   Genes: Cycma_4919
   KEGG R10121

10. pimelyl-[acyl-carrier protein]-methyl-ester:NADP+ oxidoreductase, EC 1.3.1.10
   H(+) + NADPH + Enoylpimeloyl-[acp] methyl ester ⇌ Pimelyl-[acyl-carrier protein] methyl ester + NADP(+)  (intracellular)
   Genes: Cycma_2384
   KEGG R10122